One subsystem of AGORA2 Staphylococcus sciuri subsp sciuri DSM 20345, a genome-scale metabolic model of Staphylococcus sciuri subsp sciuri DSM 20345, version 2.01: 4 reactions and 4 genes.

- Adenine + 5-Phospho-alpha-D-ribose 1-diphosphate => AMP + Diphosphate in the cytosol. Adenine Phosphoribosyltransferase (EC 2.4.2.7, 2.4.2.8), encoded by Staphylococcus_sciuri_subsp_sciuri_DSM_20345__.RAST.CDS.182. Rhea 16612; KEGG R00190; MetaNetX MNXR95482.
- Guanine + 5-Phospho-alpha-D-ribose 1-diphosphate => GMP + Diphosphate in the cytosol. Guanine Phosphoribosyltransferase (EC 2.4.2.22, 2.4.2.7, 2.4.2.8), encoded by Staphylococcus_sciuri_subsp_sciuri_DSM_20345__.RAST.CDS.1158. Rhea 25427; KEGG R01229; MetaNetX MNXR100409.
- Hypoxanthine + 5-Phospho-alpha-D-ribose 1-diphosphate => IMP + Diphosphate in the cytosol. Hypoxanthine Phosphoribosyltransferase (Hypoxanthine) (EC 2.4.2.8), encoded by Staphylococcus_sciuri_subsp_sciuri_DSM_20345__.RAST.CDS.1158. Rhea 17976; KEGG R01132; MetaNetX MNXR100752.
- 5-Phospho-alpha-D-ribose 1-diphosphate + uracil => Diphosphate + UMP in the cytosol. uracil phosphoribosyltransferase (EC 2.4.2.9), encoded by Staphylococcus_sciuri_subsp_sciuri_DSM_20345__.RAST.CDS.1485 and (Staphylococcus_sciuri_subsp_sciuri_DSM_20345__.RAST.CDS.1485 or Staphylococcus_sciuri_subsp_sciuri_DSM_20345__.RAST.CDS.511). KEGG R00966; MetaNetX MNXR105142.

Subsystem: Nucleotide salvage pathway